Tryptophan metabolism in [Clostridium] asparagiforme DSM 15981
Subsystem of 518636.100 (emmamglass/ProbioticsAndWomensHealth), a genome-scale metabolic model of [Clostridium] asparagiforme DSM 15981. It holds 14 reactions and 16 genes.
The model file names no subsystems; reactions are grouped by the subsystem or pathway that their identifiers have in BiGG, VMH, KEGG or MetaCyc, so a group may be only a fragment of its pathway.
Identifiers like clb:Clo1100_1733 are KEGG genes, often of other species, which seem to stand in for this genome's matching genes.

1. L-Tryptophan Indole-Lyase (Deaminating; Pyruvate-Forming) (rxn00473_c), EC 4.1.99.1
   L-Tryptophan + H2O ⇌ indol + NH3 + Pyruvate  (cytosol)
   Genes: clb:Clo1100_1733

2. Indole Acetamide Hydrolase (rxn38702_c), EC 3.5.1.4
   Indole-3-acetamide + H2O → Indoleacetate + NH3  (cytosol)
   Genes: twi:Thewi_1890 or csh:Closa_2302 or lagg:B0E33_10030 or vei:Veis_0353

3. 3-Indoleacetonitrile aminohydrolase (rxn38356_c), EC 3.5.5.1
   3-Indoleacetonitrile + 2 H2O ⇌ NH3 + Indoleacetate  (cytosol)
   Genes: lrs:PX52LOC_04805

4. Acetyl-CoA:aralkylamine N-acetyltransferase (rxn02084_c), EC 2.3.1.87
   Serotonin + Acetyl-CoA → N-Acetylserotonin + CoA + H+  (cytosol)
   Genes: pprf:DPRO_3122 or dfl:DFE_0046 or pep:AQ505_19430

5. Aryl-formylamine amidohydrolase (rxn03362_c), EC 3.5.1.9
   5-Hydroxy-N-formylkynurenine + H2O ⇌ 5-Hydroxykynurenine + Formate + H+  (cytosol)
   Genes: mhw:ACT01_02475 or lacy:A4V08_26395 or ege:EM595_0835

6. Arylformamidase (rxn34212_c), EC 3.5.1.9
   N-Formylkynurenine + H2O ⇌ L-Kynurenine + Formate + H+  (cytosol)
   Genes: mhw:ACT01_02475 or lacy:A4V08_26395 or ege:EM595_0835

7. N-Formylanthranilate amidohydrolase (rxn00729_c), EC 3.5.1.9
   Formylanthranilate + H2O ⇌ Anthranilate + Formate + H+  (cytosol)
   Genes: mhw:ACT01_02475 or lacy:A4V08_26395 or ege:EM595_0835

8. L-Kynurenine hydrolase (rxn00728_c), EC 3.7.1.3
   L-Kynurenine + H2O → L-Alanine + H+ + Anthranilate  (cytosol)

9. 2-Aminomuconate Aminohydrolase (rxn02743_c), EC 3.5.99.5
   o-Aminomuconate + H2O → 4-Oxalocrotonate + NH3  (cytosol)
   Genes: pgo:FSB84_28990 or sufl:FIL70_14010 or ksd:KS2013_2036

10. Tryptamine:Oxygen Oxidoreductase(Deaminating) (rxn31773_c), EC 1.4.3.22, 1.4.3.4, 1.4.3.6
   Tryptamine + H2O + O2 → Indoleacetaldehyde + NH3 + H2O2  (cytosol)
   Genes: sme:SM_b21110

11. Serotonin Oxidase (rxn21114_c), EC 1.4.3.4
   H2O + O2 + Serotonin → 5-Hydroxyindoleacetaldehyde + NH3 + H2O2  (cytosol)
   Genes: sme:SM_b21110

12. 3-Hydroxykynurenamine:Oxygen Oxidoreductase(Deaminating)(Flavin-Containing) (rxn03358_c), EC 1.4.3.4
   3-Hydroxykynurenamine + O2 → Quinoline-4,8-diol + NH3 + H2O2  (cytosol)
   Genes: sme:SM_b21110

13. 5-Hydroxykynurenamine:Oxygen Oxidoreductase(Deaminating)(Flavin-Containing) (rxn03359_c), EC 1.4.3.4
   5-Hydroxykynurenamine + O2 → Quinoline-4,6-diol + NH3 + H2O2  (cytosol)
   Genes: sme:SM_b21110

14. L-tryptophan:oxygen 2,3-oxidoreductase (decyclizing) (rxn00478_c), EC 1.13.11.11, 1.13.11.52
   O2 + L-Tryptophan → N-Formylkynurenine  (cytosol)